Purine metabolism in Cereibacter sphaeroides ATCC 17025
Subsystem of KBase model GCF_000016405.1, a genome-scale metabolic model of Cereibacter sphaeroides ATCC 17025. It holds 57 reactions and 46 genes.
The model file names no subsystems; reactions are grouped by the subsystem or pathway that their identifiers have in BiGG, VMH, KEGG or MetaCyc, so a group may be only a fragment of its pathway.

reaction | equation | compartment | EC | gene rule | PMID
rxn00242_c0: guanosine-3',5'-bis(diphosphate) 3'-diphosphohydrolase | H2O + Guanosine 3',5'-bis(diphosphate) => PPi + GDP | cytosol | 3.1.7.2 | RSPH17025_RS13130 | -
rxn00327_c0: (S)-ureidoglycolate amidohydrolase (decarboxylating) | H2O + 2 H+ + Ureidoglycolate => CO2 + 2 NH3 + Glyoxalate | cytosol | 3.5.1.116, 3.5.3.19 | RSPH17025_RS15495 | -
rxn00097_c0: ATP:AMP phosphotransferase | ATP + AMP + H+ <=> 2 ADP | cytosol | 2.7.4.3 | RSPH17025_RS12810 and RSPH17025_RS02610 | -
rxn00131_c0: AMP phosphoribohydrolase | H2O + AMP <=> ribose-5-phosphate + Adenine | cytosol | 3.2.2.4 | RSPH17025_RS14225 | -
rxn00926_c0: Adenine aminohydrolase | H2O + H+ + Adenine => NH3 + HYXN | cytosol | 3.5.4.2 | RSPH17025_RS01220 | -
rxn00836_c0: IMP:diphosphate phospho-D-ribosyltransferase | PRPP + HYXN => PPi + H+ + IMP | cytosol | 2.4.2.8 | RSPH17025_RS05300 | -
rxn00838_c0: IMP:L-aspartate ligase (GDP-forming) | GTP + L-Aspartate + IMP => Phosphate + GDP + 2 H+ + Adenylosuccinate | cytosol | 6.3.4.4 | RSPH17025_RS04440 | -
rxn00800_c0: N6-(1,2-dicarboxyethyl)AMP AMP-lyase (fumarate-forming) | Adenylosuccinate <=> AMP + Fumarate | cytosol | 4.3.2.2 | RSPH17025_RS11590 | -
rxn03136_c0: 1-(5'-Phosphoribosyl)-5-amino-4-(N-succinocarboxamide)-imidazole AMP-lyase | SAICAR <=> H+ + Fumarate + AICAR | cytosol | 4.3.2.2 | RSPH17025_RS11590 | -
rxn03137_c0: 10-Formyltetrahydrofolate:5'-phosphoribosyl-5-amino-4-imidazolecarboxamide formyltransferase | 10-Formyltetrahydrofolate + AICAR <=> Tetrahydrofolate + FAICAR | cytosol | 2.1.2.3 | RSPH17025_RS14965 | -
rxn03004_c0: 10-Formyltetrahydrofolate:5'-phosphoribosylglycinamide formyltransferase | 10-Formyltetrahydrofolate + GAR <=> H+ + Tetrahydrofolate + N-Formyl-GAR | cytosol | 2.1.2.2 | RSPH17025_RS15670 | -
rxn03084_c0: 5'-Phosphoribosylformylglycinamide:L-glutamine amido-ligase (ADP-forming) | H2O + ATP + L-Glutamine + N-Formyl-GAR => ADP + Phosphate + L-Glutamate + H+ + 5'-Phosphoribosylformylglycinamidine | cytosol | 6.3.5.3 | RSPH17025_RS04545 and RSPH17025_RS03635 and RSPH17025_RS03640 | -
rxn02937_c0: 2-(Formamido)-N1-(5-phosphoribosyl)acetamidine cyclo-ligase (ADP-forming) | ATP + 5'-Phosphoribosylformylglycinamidine <=> ADP + Phosphate + H+ + AIR | cytosol | 6.3.3.1 | RSPH17025_RS15665 | -
rxn00832_c0: IMP 1,2-hydrolase (decyclizing) | H2O + IMP <=> FAICAR | cytosol | 2.1.2.3, 3.5.4.10 | RSPH17025_RS14965 | -
rxn00834_c0: IMP:NAD+ oxidoreductase | H2O + NAD + IMP <=> NADH + H+ + XMP | cytosol | 1.1.1.205 | RSPH17025_RS05840 and RSPH17025_RS07090 | -
rxn00916_c0: Xanthosine-5'-phosphate:ammonia ligase (AMP-forming) | ATP + NH3 + XMP => PPi + AMP + 3 H+ + GMP | cytosol | 6.3.4.1, 6.3.5.2 | - | -
rxn00239_c0: ATP:GMP phosphotransferase | ATP + H+ + GMP <=> ADP + GDP | cytosol | 2.7.4.8 | RSPH17025_RS05600 | -
rxn01358_c0: inosine:phosphate alpha-D-ribosyltransferase | Phosphate + Inosine <=> HYXN + Ribose 1-phosphate | cytosol | 2.4.2.1, 2.4.2.15 | RSPH17025_RS11655 | -
rxn01297_c0: hypoxanthine:NAD+ oxidoreductase | H2O + NAD + HYXN <=> NADH + H+ + XAN | cytosol | 1.17.1.4 | RSPH17025_RS16370 or RSPH17025_RS20130 or RSPH17025_RS20135 or RSPH17025_RS20135 | -
rxn01522_c0: xanthine:NAD+ oxidoreductase | H2O + NAD + XAN => NADH + H+ + Urate | cytosol | 1.1.1.204, 1.17.1.4 | RSPH17025_RS16370 or (RSPH17025_RS20130 and RSPH17025_RS20135) | -
rxn01545_c0: Xanthosine ribohydrolase | H2O + Xanthosine <=> D-Ribose + XAN | cytosol | 3.2.2.1, 3.2.2.8 | RSPH17025_RS05615 | -
rxn00927_c0: Adenosine ribohydrolase | H2O + Adenosine <=> D-Ribose + Adenine | cytosol | 3.2.2.1, 3.2.2.7, 3.2.2.8 | RSPH17025_RS05615 | -
rxn01299_c0: Inosine ribohydrolase | H2O + Inosine <=> D-Ribose + HYXN | cytosol | 3.2.2.1, 3.2.2.2, 3.2.2.8 | RSPH17025_RS05615 | -
rxn01226_c0: Guanosine ribohydrolase | H2O + Guanosine <=> D-Ribose + Guanine | cytosol | 3.2.2.1, 3.2.2.8 | RSPH17025_RS05615 | -
rxn01548_c0: guanosine:phosphate alpha-D-ribosyltransferase | Phosphate + Guanosine <=> Guanine + Ribose 1-phosphate | cytosol | 2.4.2.1, 2.4.2.15 | RSPH17025_RS11655 | -
rxn00915_c0: GMP:diphosphate 5-phospho-alpha-D-ribosyltransferase | PRPP + Guanine => PPi + H+ + GMP | cytosol | 2.4.2.22, 2.4.2.7, 2.4.2.8 | RSPH17025_RS05300 or RSPH17025_RS05325 | -
rxn01446_c0: Deoxyguanosine:orthophosphate ribosyltransferase | Phosphate + Deoxyguanosine <=> Guanine + deoxyribose-1-phosphate | cytosol | 2.4.2.1, 2.4.2.4 | RSPH17025_RS11655 | -
rxn01225_c0: Guanine aminohydrolase | H2O + H+ + Guanine => NH3 + XAN | cytosol | 3.5.4.3 | RSPH17025_RS01490 | -
rxn01544_c0: XMP:pyrophosphate phosphoribosyltransferase | PRPP + XAN => PPi + H+ + XMP | cytosol | 2.4.2.22, 2.4.2.8 | RSPH17025_RS05300 or RSPH17025_RS05325 | -
rxn01649_c0: Xanthosine:orthophosphate ribosyltransferase | Phosphate + Xanthosine <=> XAN + Ribose 1-phosphate | cytosol | 2.4.2.-, 2.4.2.1 | RSPH17025_RS11655 | -
rxn01138_c0: Adenosine:phosphate alpha-D-ribosyltransferase | Phosphate + Adenosine <=> Adenine + Ribose 1-phosphate | cytosol | 2.4.2.1 | RSPH17025_RS11655 | -
rxn00139_c0: AMP:diphosphate phospho-D-ribosyltransferase | PRPP + Adenine => PPi + AMP + H+ | cytosol | 2.4.2.7, 2.4.2.8 | RSPH17025_RS03195 | -
rxn01859_c0: Deoxyadenosine:orthophosphate ribosyltransferase | Phosphate + Deoxyadenosine <=> Adenine + deoxyribose-1-phosphate | cytosol | 2.4.2.1 | RSPH17025_RS11655 | -
rxn01985_c0: Deoxyinosine:orthophosphate ribosyltransferase | Phosphate + Deoxyinosine <=> HYXN + deoxyribose-1-phosphate | cytosol | 2.4.2.1, 2.4.2.4 | RSPH17025_RS11655 | -
rxn02938_c0: 1-(5-Phospho-D-ribosyl)-5-amino-4-imidazolecarboxylate carboxy-lyase | H+ + 5'-Phosphoribosyl-4-carboxy-5-aminoimidazole => CO2 + AIR | cytosol | 4.1.1.21 | (RSPH17025_RS15580 and RSPH17025_RS15585) or RSPH17025_RS15580 or RSPH17025_RS15585 | -
rxn02103_c0: (S)-Ureidoglycolate:NADP+ oxidoreductase | NADP + Ureidoglycolate <=> NADPH + H+ + Oxalurate | cytosol | 1.1.1.154 | RSPH17025_RS16625 | -
rxn02102_c0: (S)-Ureidoglycolate:NAD+ oxidoreductase | NAD + Ureidoglycolate <=> NADH + H+ + Oxalurate | cytosol | 1.1.1.154, 1.1.1.350 | RSPH17025_RS16625 | -
rxn04457_c0: rxn04457 | 5-Hydroxy-2-oxo-4-ureido-2,5-dihydro-1H-imidazole-5-carboxylate => CO2 + (R)-Allantoin | cytosol | - | - | -
rxn00790_c0: 5-phosphoribosylamine:diphosphate phospho-alpha-D-ribosyltransferase (glutamate-amidating) | H2O + L-Glutamine + PRPP => PPi + L-Glutamate + H+ + 5-Phosphoribosylamine | cytosol | 2.4.2.14 | RSPH17025_RS05395 | -
rxn02895_c0: 5-Phospho-D-ribosylamine:glycine ligase (ADP-forming) | ATP + Glycine + 5-Phosphoribosylamine => ADP + Phosphate + H+ + GAR | cytosol | 6.3.4.13 | RSPH17025_RS03245 | -
rxn00237_c0: ATP:GDP phosphotransferase | ATP + GDP <=> ADP + GTP | cytosol | 2.7.4.6 | RSPH17025_RS05715 | -
rxn01509_c0: ATP:(d)GMP phosphotransferase | ATP + H+ + dGMP <=> ADP + dGDP | cytosol | 2.7.4.12, 2.7.4.8 | RSPH17025_RS05600 | -
rxn01353_c0: ATP:dGDP phosphotransferase | ATP + dGDP <=> ADP + dGTP | cytosol | 2.7.4.6 | RSPH17025_RS05715 | -
rxn03147_c0: 1-(5-Phosphoribosyl)-5-amino-4-carboxyimidazole:L-aspartate ligase (ADP-forming) | ATP + L-Aspartate + 5'-Phosphoribosyl-4-carboxy-5-aminoimidazole => ADP + Phosphate + H+ + SAICAR | cytosol | 6.3.2.6 | RSPH17025_RS11410 and RSPH17025_RS03630 | -
rxn00515_c0: ATP:IDP phosphotransferase | ATP + IDP <=> ADP + ITP | cytosol | 2.7.4.6 | RSPH17025_RS05715 | -
rxn00775_c0: ADPribose ribophosphohydrolase | H2O + ADPribose => AMP + 2 H+ + ribose-5-phosphate | cytosol | 3.6.1.-, 3.6.1.13, 3.6.1.21 | RSPH17025_RS04145 | -
rxn00379_c0: ATP:sulfate adenylyltransferase | ATP + Sulfate <=> PPi + APS | cytosol | 2.7.7.4 | RSPH17025_RS01300 | -
rxn00361_c0: ATP:adenylylsulfate 3'-phosphotransferase | ATP + APS <=> ADP + 3-phosphoadenylylsulfate + H+ | cytosol | 2.7.1.25 | RSPH17025_RS01300 | -
rxn00303_c0: ATP:GTP 3'-diphosphotransferase | ATP + GTP <=> AMP + 2 H+ + Guanosine 5'-triphosphate,3'-diphosphate | cytosol | 2.7.6.5 | RSPH17025_RS13130 | -
rxn00065_c0: ATP diphosphate-lyase (cyclizing; 3',5'-cyclic-AMP-forming) | ATP => PPi + H+ + cAMP | cytosol | 4.6.1.1 | (RSPH17025_RS11895 and RSPH17025_RS13905) or (RSPH17025_RS11895 and RSPH17025_RS13905) | -
rxn00101_c0: Urea amidohydrolase | H2O + 2 H+ + Urea => CO2 + 2 NH3 | cytosol | 3.5.1.5 | (RSPH17025_RS05010 and RSPH17025_RS05005 and RSPH17025_RS05020) or (RSPH17025_RS05000 and RSPH17025_RS05030 and RSPH17025_RS05035 and RSPH17025_RS05040) | -
rxn01127_c0: ATP:dAMP phosphotransferase | ATP + H+ + dAMP <=> ADP + dADP | cytosol | 2.7.4.11, 2.7.4.3 | RSPH17025_RS12810 and RSPH17025_RS02610 | -
rxn00839_c0: ATP:dADP phosphotransferase | ATP + dADP <=> ADP + dATP | cytosol | 2.7.4.6 | RSPH17025_RS05715 | -
rxn01858_c0: Deoxyadenosine aminohydrolase | H2O + H+ + Deoxyadenosine => NH3 + Deoxyinosine | cytosol | 3.5.4.4 | RSPH17025_RS01415 | -
rxn01137_c0: Adenosine aminohydrolase | H2O + H+ + Adenosine => NH3 + Inosine | cytosol | 3.5.4.4 | RSPH17025_RS01415 | -
rxn05234_c0: 2'-Deoxyguanosine 5'-triphosphate:oxydized-thioredoxin 2'-oxidoreductase | GTP + trdrd => H2O + dGTP + trdox | cytosol | 1.17.4.2 | - | -
rxn05232_c0: 2'-Deoxyadenosine 5'-triphosphate:oxydized-thioredoxin 2'-oxidoreductase | ATP + trdrd => H2O + dATP + trdox | cytosol | 1.17.4.2 | - | -

Genes: RSPH17025_RS05300, RSPH17025_RS11655, RSPH17025_RS11590, RSPH17025_RS16370, RSPH17025_RS20130, RSPH17025_RS20135, RSPH17025_RS01300, RSPH17025_RS13130, RSPH17025_RS15495, RSPH17025_RS12810, RSPH17025_RS02610, RSPH17025_RS01220, RSPH17025_RS14225, RSPH17025_RS15580, RSPH17025_RS15585, RSPH17025_RS16625, RSPH17025_RS05615, RSPH17025_RS03195, RSPH17025_RS05395, RSPH17025_RS05715, RSPH17025_RS04440, RSPH17025_RS05600, RSPH17025_RS05325, RSPH17025_RS11410, RSPH17025_RS03630, RSPH17025_RS14965, RSPH17025_RS04145, RSPH17025_RS03245, RSPH17025_RS11895, RSPH17025_RS13905, RSPH17025_RS05010, RSPH17025_RS05005, RSPH17025_RS05020, RSPH17025_RS05000, RSPH17025_RS05030, RSPH17025_RS05035, RSPH17025_RS05040, RSPH17025_RS15665, RSPH17025_RS05840, RSPH17025_RS07090, RSPH17025_RS04545, RSPH17025_RS03635, RSPH17025_RS03640, RSPH17025_RS01490, RSPH17025_RS15670, RSPH17025_RS01415